2-Acyl-sn-glycero-3-phosphoglycerol (N-C16:1) metabolism (SMP0684948)

Organism: Megamonas funiformis
Category: Metabolite Pathway / Metabolic
Propagated by homology from SMP0653539

Summary:
The metabolism of 1-Acyl-sn-glycero-3-phosphoethanolamine compounds represents a tightly coordinated sequence of biosynthetic and degradative processes that connect lipid metabolism with central carbon pathways such as glycolysis. The pathway typically begins with the formation of glycerol 3-phosphate, generated through the NADPH-dependent reduction of dihydroxyacetone phosphate (DHAP) by glycerol-3-phosphate dehydrogenase, linking the lipid pathway to glycolytic intermediates. This glycerol 3-phosphate then serves as a foundational scaffold for phospholipid biosynthesis. In the first acylation step, glycerol-3-phosphate acyltransferase transfers an acyl group from a corresponding acyl-CoA (such as lauroyl-, myristoyl-, or palmitoyl-CoA) to the sn-1 position, producing a lysophosphatidic acid (LysoPA) species. A second acyl chain, typically unsaturated, is added at the sn-2 position by 1-acylglycerol-3-phosphate O-acyltransferase, forming a fully acylated phosphatidic acid (PA). This PA is then activated by CDP-diglyceride synthetase using cytidine triphosphate (CTP) to yield CDP-diacylglycerol (CDP-DG), a key intermediate in the biosynthesis of phospholipids. Through the action of phosphatidylserine synthase, L-serine is incorporated to form phosphatidylserine (PS), which is subsequently decarboxylated by phosphatidylserine decarboxylase to produce phosphatidylethanolamine (PE). This PE can then undergo N-acylation of its ethanolamine headgroup, catalyzed by phospholipase A1, which transfers an additional acyl group (often saturated) from an acyl-CoA to form 1-Acyl-sn-glycero-3-phosphoethanolamine (N-acyl-PE). At this point, the N-acyl-PE molecule may function as a membrane-associated signaling or structural lipid. However, it can also be routed back into central metabolism. Glycerophosphoryl diester phosphodiesterase hydrolyzes the compound to yield 1-acyl-sn-glycerol 3-phosphate, ethanolamine, and a proton. The liberated ethanolamine is further catabolized by ethanolamine ammonia-lyase, which converts it into acetaldehyde and ammonia. Acetaldehyde is then oxidized by acetaldehyde dehydrogenase in the presence of NAD⁺ and Coenzyme A to form acetyl-CoA, a core metabolic intermediate that feeds directly into the TCA cycle or glycolysis via the acetyl-CoA.